39496.0 (lanl/friendlyNets): Propanoate metabolism
Organism: Eubacterium ventriosum
8 reactions and 15 genes.
The model file names no subsystems; reactions are grouped by the subsystem or pathway that their identifiers have in BiGG, VMH, KEGG or MetaCyc, so a group may be only a fragment of its pathway.

- H+ + D-methylmalonyl-CoA → CO2 + Propionyl-CoA in the cytosol. (S)-methylmalonyl-CoA carboxy-lyase (propanoyl-CoA-forming) (EC 4.1.1.41, 4.1.1.94, 7.2.4.3), encoded by NQ558_RS08225 or NQ558_RS08210 or NQ558_RS08230.
- CoA + 2-Oxobutyrate ⇌ Formate + Propionyl-CoA in the cytosol. propanoyl-CoA:formate C-propanoyltransferase (EC 2.3.1.-, 2.3.1.54), encoded by grcA3 or pflB.
- Phosphate + Propionyl-CoA ⇌ Propionyl phosphate + CoA in the cytosol. propanoyl-CoA:phosphate propanoyltransferase (EC 2.3.1.-, 2.3.1.222, 2.3.1.8), encoded by pta.
- Glycerone-phosphate → 2-Oxopropanal + Phosphate in the cytosol. glycerone-phosphate phosphate-lyase (methylglyoxal-forming) (EC 4.2.3.3), encoded by mgsA.
- NADPH + H+ + 2-Oxopropanal ⇌ Acetol + NADP in the cytosol. aldose reductase (methylglyoxal) (EC 1.1.1.-), encoded by NQ558_RS10770.
- 1,2-Propanediol + NAD ⇌ L-Lactaldehyde + NADH + H+ in the cytosol. Propane-1,2-diol:NAD+ oxidoreductase (EC 1.1.1.77), encoded by fucO.
- Propanal + NADH + H+ ⇌ Optal + NAD in the cytosol. Propane-1,3-diol:NAD+ 1-oxidoreductase (EC 1.1.1.1, 1.1.1.202), encoded by NQ558_RS11095 or NQ558_RS12025.
- CoA + 2-Oxobutyrate + 2 Oxidizedferredoxin → CO2 + H+ + Propionyl-CoA + 2 Reducedferredoxin in the cytosol. 2-oxobutanoate:ferredoxin 2-oxidoreductase (CoA-propanoylating) (EC 1.2.7.1, 1.2.7.2), encoded by NQ558_RS06000 or porA or NQ558_RS05995 or NQ558_RS06010.